AGORA 1.03 Bifidobacterium animalis lactis AD011: Tryptophan metabolism
Organism: Bifidobacterium animalis lactis AD011
9 reactions and 7 genes.

1. anthranilate synthase (ANS), EC 4.1.3.27
   chorismate + L-glutamine -> anthranilate + L-glutamate(1-) + H+ + pyruvate  (cytosol)
   Genes: 442563.3.peg.1367 and 442563.3.peg.79

2. anthranilate phosphoribosyltransferase (ANPRT), EC 2.4.2.18
   anthranilate + 5-Phospho-alpha-D-ribose 1-diphosphate -> Diphosphate + N-(5-Phospho-D-ribosyl)anthranilate  (cytosol)
   Genes: 442563.3.peg.979

3. phosphoribosylanthranilate isomerase (PRAI), EC 5.3.1.24
   N-(5-Phospho-D-ribosyl)anthranilate <-> 1-(2-Carboxyphenylamino)-1-deoxy-D-ribulose 5-phosphate  (cytosol)
   Genes: 442563.3.peg.828

4. indole-3-glycerol-phosphate synthase (IGPS), EC 4.1.1.48
   1-(2-Carboxyphenylamino)-1-deoxy-D-ribulose 5-phosphate + H+ -> C-(3-Indolyl)-glycerol 3-phosphate + CO2 + H2O  (cytosol)
   Genes: 442563.3.peg.1371

5. tryptophan synthase (indoleglycerol phosphate) (TRPS1), EC 4.2.1.20
   C-(3-Indolyl)-glycerol 3-phosphate + L-serine -> Glyceraldehyde 3-phosphate + H2O + L-tryptophan  (cytosol)
   Genes: 442563.3.peg.1371 and 442563.3.peg.1372

6. tryptophan transaminase (TRPTA), EC 2.6.1.27
   2-Oxoglutarate + L-tryptophan <-> L-glutamate(1-) + Indolepyruvate  (cytosol)
   Genes: 442563.4.peg.835

7. tryptophan synthase (indoleglycerol phosphate) (TRPS3), EC 4.1.2.8, 4.2.1.20
   C-(3-Indolyl)-glycerol 3-phosphate -> Glyceraldehyde 3-phosphate + Indole  (cytosol)
   Genes: 442563.3.peg.1371 and 442563.3.peg.1372

8. tryptophan synthase (indole) (TRPS2), EC 4.2.1.122, 4.2.1.20
   Indole + L-serine -> H2O + L-tryptophan  (cytosol)
   Genes: 442563.3.peg.1371 and 442563.3.peg.1372

9. anthranilate synthase 2 (ANS2), EC 4.1.3.27
   chorismate + Ammonium -> anthranilate + H2O + H+ + pyruvate  (cytosol)
   Genes: 442563.3.peg.1367 and 442563.3.peg.79

Genes: 442563.3.peg.979, 442563.3.peg.1367, 442563.3.peg.79, 442563.3.peg.1371, 442563.3.peg.828, 442563.3.peg.1372, 442563.4.peg.835